One subsystem of KB18 (AGStecher/OMM12-Resource), a genome-scale metabolic model of Acutalibacter muris: 63 reactions and 6 genes.

reaction | equation | compartment | EC | gene rule | PMID
Dodecanoyl-[acyl-carrier protein]:malonyl-CoA C-acyltransferase(decarboxylating, oxoacyl- and enoyl-reducing) | H+ + NADH + (2E)-Dodecenoyl-[acp] => NAD + Dodecanoyl-ACP | cytosol | 1.3.1.9 | QQR28500_1 or QQR29184_1 | -
dodecanoyl-[acyl-carrier-protein]:malonyl-[acyl-carrier-protein] C-acyltransferase (decarboxylating) | H+ + Dodecanoyl-ACP + Malonyl-acyl-carrierprotein- => CO2 + 3-oxotetradecanoyl-acp + ACP | cytosol | 2.3.1.179, 2.3.1.41 | QQR28498_1 or QQR28501_1 or QQR29184_1 | -
(3R)-3-Hydroxytetradecanoyl-[acyl-carrier-protein]:NADP+ oxidoreductase | NADP + HMA <=> H+ + NADPH + 3-oxotetradecanoyl-acp | cytosol | 2.3.1.86 | QQR29184_1 or QQR32060_1 | -
Dodecanoyl-[acyl-carrier-protein] hydrolase | H2O + Dodecanoyl-ACP => H+ + ACP + ddca | cytosol | 3.1.2.21 | QQR30968_1 | -
(3R)-3-Hydroxybutanoyl-[acyl-carrier-protein] hydro-lyase | (R)-3-Hydroxybutanoyl-[acyl-carrier protein] => H2O + But-2-enoyl-[acyl-carrier protein] | cytosol | 4.2.1.59, 4.2.1.58, 4.2.1.60, 4.2.1.61 | - | -
Butyryl-[acyl-carrier protein]:malonyl-CoA C-acyltransferase(decarboxylating, oxoacyl- and enoyl-reducing) | H+ + NADH + But-2-enoyl-[acyl-carrier protein] => NAD + Butyryl-ACP | cytosol | 1.3.1.9 | QQR28500_1 or QQR29184_1 | -
butyryl-[acyl-carrier protein]:malonyl-[acyl-carrier-protein] C-acyltransferase (decarboxylating) | H+ + Butyryl-ACP + Malonyl-acyl-carrierprotein- => CO2 + 3-Oxohexanoyl-[acp] + ACP | cytosol | 2.3.1.179, 2.3.1.41 | QQR28498_1 or QQR28501_1 or QQR29184_1 | -
(3R)-3-Hydroxyhexanoyl-[acyl-carrier-protein]:NADP+ oxidoreductase | NADP + D-3-Hydroxyhexanoyl-[acp] <=> H+ + NADPH + 3-Oxohexanoyl-[acp] | cytosol | 2.3.1.86 | QQR29184_1 or QQR32060_1 | -
3-hydroxyacyl-[acyl-carrier-protein] dehydratase (n-C4:0) | (R)-3-Hydroxyacyl-[acyl-carrier protein] <=> H2O + But-2-enoyl-[acyl-carrier protein] | cytosol | 4.2.1.59, 4.2.1.58, 4.2.1.60, 4.2.1.61 | - | -
(3R)-3-Hydroxybutanoyl-[acyl-carrier-protein] hydro-lyase | D-3-Hydroxyhexanoyl-[acp] <=> H2O + (2E)-Hexenoyl-[acp] | cytosol | 2.3.1.86 | QQR29184_1 | -
Hexanoyl-[acyl-carrier protein]:malonyl-CoA C-acyltransferase(decarboxylating, oxoacyl- and enoyl-reducing) | H+ + NADH + (2E)-Hexenoyl-[acp] => NAD + Hexanoyl-ACP | cytosol | 1.3.1.9 | QQR28500_1 or QQR29184_1 | -
hexanoyl-[acyl-carrier protein]:malonyl-[acyl-carrier-protein] C-acyltransferase (decarboxylating) | H+ + Hexanoyl-ACP + Malonyl-acyl-carrierprotein- => CO2 + 3-oxooctanoyl-acp + ACP | cytosol | 2.3.1.179, 2.3.1.41 | QQR28498_1 or QQR28501_1 or QQR29184_1 | -
(3R)-3-Hydroxyoctanoyl-[acyl-carrier-protein]:NADP+ oxidoreductase | NADP + (R)-3-Hydroxyoctanoyl-[acyl-carrier protein] <=> H+ + NADPH + 3-oxooctanoyl-acp | cytosol | 2.3.1.86 | QQR29184_1 or QQR32060_1 | -
(3R)-3-Hydroxypalmitoyl-[acyl-carrier-protein] hydro-lyase | R-3-hydroxypalmitoyl-acyl-carrierprotein- <=> H2O + (2E)-Hexadecenoyl-[acp] | cytosol | 2.3.1.86 | QQR29184_1 | -
Hexadecanoyl-[acyl-carrier protein]:malonyl-CoA C-acyltransferase(decarboxylating, oxoacyl- and enoyl-reducing) | H+ + NADH + (2E)-Hexadecenoyl-[acp] => NAD + hexadecanoyl-acp | cytosol | 1.3.1.9 | QQR28500_1 or QQR29184_1 | -
trans hexadecenoyl-[acp] reductase | H+ + NADH + (2E)-Hexadecenoyl-[acp] => NAD + Palmitoyl-ACP | cytosol | 1.3.1.9 | QQR28500_1 | -
3-oxoacyl-[acyl-carrier-protein] synthase (n-C18:0) | H+ + Malonyl-acyl-carrierprotein- + Palmitoyl-ACP => CO2 + ACP + 3-Oxooctadecanoyl-[acyl-carrier protein] | cytosol | 2.3.1.179, 2.3.1.41 | QQR28498_1 | -
3-oxoacyl-[acyl-carrier-protein] reductase (n-C18:0) | H+ + NADPH + 3-Oxooctadecanoyl-[acyl-carrier protein] <=> NADP + R-3-Hydroxyoctadecanoyl-acyl-carrierprotein- | cytosol | 1.1.1.100 | QQR32060_1 | -
3-hydroxyacyl-[acyl-carrier-protein] dehydratase (n-C18:0) | R-3-Hydroxyoctadecanoyl-acyl-carrierprotein- => H2O + trans-octadec-2-enoyl-[acyl-carrier protein] | cytosol | 4.2.1.59, 4.2.1.58, 4.2.1.60, 4.2.1.61 | - | -
(3R)-3-Hydroxybutanoyl-[acyl-carrier-protein] hydro-lyase | (R)-3-Hydroxyoctanoyl-[acyl-carrier protein] => H2O + (2E)-Octenoyl-[acp] | cytosol | 2.3.1.86 | QQR29184_1 | -
Octanoyl-[acyl-carrier protein]:malonyl-CoA C-acyltransferase(decarboxylating, oxoacyl- and enoyl-reducing) | H+ + NADH + (2E)-Octenoyl-[acp] => NAD + Octanoyl-ACP | cytosol | 1.3.1.9 | QQR28500_1 or QQR29184_1 | -
Octanoyl-[acyl-carrier protein]:malonyl-[acyl-carrier-protein] C-acyltransferase (decarboxylating) | H+ + Octanoyl-ACP + Malonyl-acyl-carrierprotein- => CO2 + 3-oxodecanoyl-acp + ACP | cytosol | 2.3.1.179, 2.3.1.41 | QQR28498_1 or QQR28501_1 or QQR29184_1 | -
(3R)-3-Hydroxydecanoyl-[acyl-carrier-protein]:NADP+ oxidoreductase | H+ + NADPH + 3-oxodecanoyl-acp => NADP + (R)-3-Hydroxydecanoyl-[acyl-carrier protein] | cytosol | 2.3.1.86 | QQR29184_1 or QQR32060_1 | -
(3R)-3-Hydroxybutanoyl-[acyl-carrier-protein] hydro-lyase | (R)-3-Hydroxydecanoyl-[acyl-carrier protein] <=> H2O + (2E)-Decenoyl-[acp] | cytosol | 2.3.1.86 | QQR29184_1 | -
Decanoyl-[acyl-carrier protein]:malonyl-CoA C-acyltransferase(decarboxylating, oxoacyl- and enoyl-reducing) | H+ + NADH + (2E)-Decenoyl-[acp] => NAD + Decanoyl-ACP | cytosol | 1.3.1.9 | QQR28500_1 or QQR29184_1 | -
Decanoyl-[acyl-carrier protein]:malonyl-[acyl-carrier-protein] C-acyltransferase (decarboxylating) | H+ + Decanoyl-ACP + Malonyl-acyl-carrierprotein- => CO2 + 3-oxododecanoyl-acp + ACP | cytosol | 2.3.1.179, 2.3.1.41 | QQR28498_1 or QQR28501_1 or QQR29184_1 | -
(3R)-3-Hydroxydodecanoyl-[acyl-carrier-protein]:NADP+ oxidoreductase | NADP + D-3-Hydroxydodecanoyl-[acp] <=> H+ + NADPH + 3-oxododecanoyl-acp | cytosol | 2.3.1.86 | QQR29184_1 or QQR32060_1 | -
fatty-acyl-ACP hydrolase | H2O + Decanoyl-ACP => H+ + ACP + Decanoate | cytosol | 3.1.2.14 | - | -
fatty-acyl-ACP hydrolase | H2O + Octanoyl-ACP => H+ + ACP + octanoate | cytosol | 3.1.2.14 | - | -
(3R)-3-Hydroxypalmitoyl-[acyl-carrier-protein] hydro-lyase | HMA <=> H2O + (2E)-Tetradecenoyl-[acp] | cytosol | 2.3.1.86 | QQR29184_1 | -
Tetradecanoyl-[acyl-carrier protein]:malonyl-CoA C-acyltransferase(decarboxylating, oxoacyl- and enoyl-reducing) | H+ + NADH + (2E)-Tetradecenoyl-[acp] => NAD + Myristoyl-ACP | cytosol | 1.3.1.9 | QQR28500_1 or QQR29184_1 | -
Tetradecanoyl-[acyl-carrier protein]:malonyl-[acyl-carrier-protein] C-acyltransferase (decarboxylating) | H+ + Myristoyl-ACP + Malonyl-acyl-carrierprotein- => CO2 + 3-oxohexadecanoyl-acp + ACP | cytosol | 2.3.1.179, 2.3.1.41 | QQR28498_1 or QQR28501_1 or QQR29184_1 | -
(3R)-3-Hydroxypalmitoyl-[acyl-carrier-protein]:NADP+ oxidoreductase | NADP + R-3-hydroxypalmitoyl-acyl-carrierprotein- <=> H+ + NADPH + 3-oxohexadecanoyl-acp | cytosol | 2.3.1.86 | QQR29184_1 or QQR32060_1 | -
fatty-acyl-ACP hydrolase | H2O + Myristoyl-ACP => H+ + ACP + Myristic acid | cytosol | 3.1.2.14 | - | -
(3R)-3-Hydroxybutanoyl-[acyl-carrier protein]:NADP+ oxidoreductase | NADP + (R)-3-Hydroxybutanoyl-[acyl-carrier protein] <=> H+ + NADPH + Acetoacetyl-ACP | cytosol | 2.3.1.86 | QQR29184_1 or QQR32060_1 | -
acyl-[acyl-carrier-protein]:NAD+ oxidoreductase | H+ + NADH + trans-2,3-Dehydroacyl-[acyl-carrier protein] => NAD + Acyl-[acyl-carrier protein] | cytosol | 1.3.1.9 | QQR28500_1 | -
(3R)-3-Hydroxypalmitoyl-[acyl-carrier protein] hydro-lyase | R-3-hydroxypalmitoyl-acyl-carrierprotein- <=> H2O + 2-Hexadecenoyl-[acyl-carrier protein] | cytosol | 4.2.1.59, 4.2.1.58, 4.2.1.60, 4.2.1.61 | - | -
rxn07579 | H+ + NADH + (2E)-Octadecenoyl-[acp] => NAD + Stearoyl-[acyl-carrier protein] | cytosol | 1.3.1.9 | QQR28500_1 | -
RXN-9548 | H2O + Stearoyl-[acyl-carrier protein] => H+ + ACP + ocdca | cytosol | 3.1.2.14 | - | -
3-oxoacyl-[acyl-carrier-protein] synthase (n-C12:1) | H+ + Malonyl-acyl-carrierprotein- + cis-dec-3-enoyl-[acyl-carrier protein] => CO2 + ACP + 3-oxo-cis-dodec-5-enoyl-[acyl-carrier protein] | cytosol | 2.3.1.179, 2.3.1.41 | QQR28498_1 | -
3-oxoacyl-[acyl-carrier-protein] reductase (n-C12:1) | H+ + NADPH + 3-oxo-cis-dodec-5-enoyl-[acyl-carrier protein] <=> NADP + (R)-3-hydroxy-cis-dodec-5-enoyl-[acyl-carrier protein] | cytosol | 1.1.1.100 | QQR32060_1 | -
3-hydroxyacyl-[acyl-carrier-protein] dehydratase (n-C12:1) | (R)-3-hydroxy-cis-dodec-5-enoyl-[acyl-carrier protein] => H2O + trans-3-cis-5-dodecenoyl-[acyl-carrier protein] | cytosol | 4.2.1.59, 4.2.1.58, 4.2.1.60, 4.2.1.61 | - | -
enoyl-[acyl-carrier-protein] reductase (NADH) (n-C12:1) | H+ + NADH + trans-3-cis-5-dodecenoyl-[acyl-carrier protein] <=> NAD + cis-dodec-5-enoyl-[acyl-carrier protein] | cytosol | 1.3.1.9 | QQR28500_1 | -
3-oxoacyl-[acyl-carrier-protein] synthase (n-C14:1) | H+ + Malonyl-acyl-carrierprotein- + cis-dodec-5-enoyl-[acyl-carrier protein] => CO2 + ACP + 3-oxo-cis-myristol-7-eoyl-[acyl-carrier protein] | cytosol | 2.3.1.179, 2.3.1.41 | QQR28498_1 | -
3-oxoacyl-[acyl-carrier-protein] reductase (n-C14:1) | H+ + NADPH + 3-oxo-cis-myristol-7-eoyl-[acyl-carrier protein] <=> NADP + (R)-3-hydroxy-cis-myristol-7-eoyl-[acyl-carrier protein] | cytosol | 1.1.1.100 | QQR32060_1 | -
3-hydroxyacyl-[acyl-carrier-protein] dehydratase (n-C14:1) | (R)-3-hydroxy-cis-myristol-7-eoyl-[acyl-carrier protein] => H2O + trans-3-cis-7-myristoleoyl-[acyl-carrier protein] | cytosol | 4.2.1.59, 4.2.1.58, 4.2.1.60, 4.2.1.61 | - | -
enoyl-[acyl-carrier-protein] reductase (NADH) (n-C14:1) | H+ + NADH + trans-3-cis-7-myristoleoyl-[acyl-carrier protein] <=> NAD + Tetradecenoyl-ACP | cytosol | 1.3.1.9 | QQR28500_1 | -
3-oxoacyl-[acyl-carrier-protein] synthase (n-C16:1) | H+ + Malonyl-acyl-carrierprotein- + Tetradecenoyl-ACP => CO2 + ACP + 3-oxo-cis-palm-9-eoyl-[acyl-carrier protein] | cytosol | 2.3.1.179, 2.3.1.41 | QQR28498_1 | -
3-oxoacyl-[acyl-carrier-protein] reductase (n-C16:1) | H+ + NADPH + 3-oxo-cis-palm-9-eoyl-[acyl-carrier protein] <=> NADP + (R)-3-hydroxy-cis-palm-9-eoyl-[acyl-carrier protein] | cytosol | 1.1.1.100 | QQR32060_1 | -
3-hydroxyacyl-[acyl-carrier-protein] dehydratase (n-C16:1) | (R)-3-hydroxy-cis-palm-9-eoyl-[acyl-carrier protein] => H2O + trans-3-cis-9-palmitoleoyl-[acyl-carrier protein] | cytosol | 4.2.1.59, 4.2.1.58, 4.2.1.60, 4.2.1.61 | - | -
enoyl-[acyl-carrier-protein] reductase (NADH) (n-C16:1) | H+ + NADH + trans-3-cis-9-palmitoleoyl-[acyl-carrier protein] <=> NAD + Hexadecenoyl-ACP | cytosol | 1.3.1.9 | QQR28500_1 | -
3-oxoacyl-[acyl-carrier-protein] synthase (n-C18:1) | H+ + Malonyl-acyl-carrierprotein- + Hexadecenoyl-ACP => CO2 + ACP + 3-oxo-cis-vacc-11-enoyl-[acyl-carrier protein] | cytosol | 2.3.1.179, 2.3.1.41 | QQR28498_1 | -
3-oxoacyl-[acyl-carrier-protein] reductase (n-C18:1) | H+ + NADPH + 3-oxo-cis-vacc-11-enoyl-[acyl-carrier protein] <=> NADP + (R)-3-hydroxy-cis-vacc-11-enoyl-[acyl-carrier protein] | cytosol | 1.1.1.100 | QQR32060_1 | -
3-hydroxyacyl-[acyl-carrier-protein] dehydratase (n-C18:1) | (R)-3-hydroxy-cis-vacc-11-enoyl-[acyl-carrier protein] => H2O + trans-3-cis-11-vacceoyl-[acyl-carrier protein] | cytosol | 4.2.1.59, 4.2.1.58, 4.2.1.60, 4.2.1.61 | - | -
enoyl-[acyl-carrier-protein] reductase (NADH) (n-C18:1) | H+ + NADH + trans-3-cis-11-vacceoyl-[acyl-carrier protein] <=> NAD + Octadecenoyl-ACP | cytosol | 1.3.1.9 | QQR28500_1 | -
fatty-acyl-ACP hydrolase | H2O + Octadecanoyl-ACP => H+ + ACP + ocdca | cytosol | 3.1.2.14 | - | -
b-ketoacyl synthetase (Iso-C14:0) | 12 H+ + 8 NADPH + 4 Malonyl-acyl-carrierprotein- + Iso-C6:0 ACP => 4 CO2 + 4 H2O + 8 NADP + 4 ACP + Iso-C14:0 ACP | cytosol | 2.3.1.179, 2.3.1.41 | QQR28498_1 | -
b-ketoacyl synthetase (Iso-C15:0) | 12 H+ + 8 NADPH + 4 Malonyl-acyl-carrierprotein- + Iso-C7:0 ACP => 4 CO2 + 4 H2O + 8 NADP + 4 ACP + iso-C15:0 ACP | cytosol | 2.3.1.179, 2.3.1.41 | QQR28498_1 | -
b-ketoacyl synthetase (C15:0) | 15 H+ + 10 NADPH + 5 Malonyl-acyl-carrierprotein- + Fatty Acid (n-C5:0 ACP) => 5 CO2 + 5 H2O + 10 NADP + 5 ACP + pentadecanoyl-ACP (n-C15:0ACP) | cytosol | 2.3.1.179, 2.3.1.41 | QQR28498_1 | -
b-ketoacyl synthetase (Iso-C16:0) | 15 H+ + 10 NADPH + 5 Malonyl-acyl-carrierprotein- + Iso-C6:0 ACP => 5 CO2 + 5 H2O + 10 NADP + 5 ACP + Iso-C16:0 ACP | cytosol | 2.3.1.179, 2.3.1.41 | QQR28498_1 | -
b-ketoacyl synthetase (C17:0) | 18 H+ + 12 NADPH + 6 Malonyl-acyl-carrierprotein- + Fatty Acid (n-C5:0 ACP) => 6 CO2 + 6 H2O + 12 NADP + 6 ACP + heptadecanoyl-ACP (n-C17:0ACP) | cytosol | 2.3.1.179, 2.3.1.41 | QQR28498_1 | -
MALONYL-ACPDECARBOX-RXN | H+ + Malonyl-acyl-carrierprotein- => CO2 + Acetyl-ACP | cytosol | 2.3.1.179, 2.3.1.41 | QQR28498_1 | -
Acyl-[acyl-carrier-protein]:malonyl-[acyl-carrier-protein] C-acyltransferase (decarboxylating) | H+ + Malonyl-acyl-carrierprotein- + Acetyl-ACP => CO2 + Acetoacetyl-ACP + ACP | cytosol | 2.3.1.179, 2.3.1.41 | QQR28498_1 or QQR28501_1 or QQR29184_1 | -

Subsystem: palmitoleate biosynthesis I (from (5Z)-dodec-5-enoate)